Alanine, aspartate and glutamate metabolism in Moraxella catarrhalis BBH18
Subsystem of KBase model GCF_000092265.1, a genome-scale metabolic model of Moraxella catarrhalis BBH18. It holds 12 reactions and 10 genes.
The model file names no subsystems; reactions are grouped by the subsystem or pathway that their identifiers have in BiGG, VMH, KEGG or MetaCyc, so a group may be only a fragment of its pathway.

- H2O + NADP + 4-Oxobutanoate -> NADPH + Succinate + 2 H+ in the cytosol. Succinate-semialdehyde:NADP+ oxidoreductase (EC 1.2.1.16, 1.2.1.79), encoded by MCR_RS03605.
- H2O + O2 + L-Aspartate -> NH3 + H2O2 + Oxaloacetate in the cytosol. L-Aspartic acid:oxygen oxidoreductase (deaminating) (EC 1.4.3.16, 1.4.3.2), encoded by MCR_RS03635.
- 2-Oxoglutarate + L-Aspartate <-> L-Glutamate + Oxaloacetate in the cytosol. L-Aspartate:2-oxoglutarate aminotransferase (EC 2.6.1.1), encoded by MCR_RS05100.
- L-Glutamine + D-fructose-6-phosphate <-> L-Glutamate + D-Glucosamine phosphate in the cytosol. L-glutamine:D-fructose-6-phosphate isomerase (deaminating) (EC 2.6.1.16), encoded by MCR_RS08145.
- 2 H2O + NAD + 1-Pyrroline-5-carboxylate <-> NADH + L-Glutamate + H+ in the cytosol. (S)-1-pyrroline-5-carboxylate:NAD+ oxidoreductase (EC 1.5.1.12), encoded by MCR_RS04185.
- ATP + NH3 + L-Glutamate -> ADP + Phosphate + L-Glutamine + H+ in the cytosol. L-Glutamate:ammonia ligase (ADP-forming) (EC 6.3.1.2), encoded by MCR_RS04930.
- H2O + L-Glutamine -> NH3 + L-Glutamate in the cytosol. L-Glutamine amidohydrolase (EC 3.5.1.2, 3.5.1.38, 6.3.5.4), encoded by MCR_RS01575.
- H2O + NADP + L-Glutamate <-> NADPH + NH3 + 2-Oxoglutarate + H+ in the cytosol. L-Glutamate:NADP+ oxidoreductase (deaminating) (EC 1.4.1.3, 1.4.1.4), encoded by MCR_RS02065.
- L-Glutamate + H+ -> CO2 + GABA in the cytosol. L-glutamate 1-carboxy-lyase (4-aminobutanoate-forming) (EC 4.1.1.15), no gene assigned.
- ATP + L-Aspartate + Citrulline <-> PPi + AMP + 2 H+ + L-Argininosuccinate in the cytosol. L-Citrulline:L-aspartate ligase (AMP-forming) (EC 6.3.4.5), encoded by MCR_RS06015.
- L-Argininosuccinate <-> L-Arginine + Fumarate in the cytosol. 2-(Nomega-L-arginino)succinate arginine-lyase (fumarate-forming) (EC 4.3.2.1), encoded by MCR_RS00080.
- ATP + NH3 + L-Aspartate -> PPi + AMP + 2 H+ + L-Asparagine in the cytosol. L-Aspartate:ammonia ligase (AMP-forming) (EC 6.3.1.1, 6.3.5.4), no gene assigned.